Pathway: Biosynthesis of amino acids - Klebsiella pneumoniae subsp. pneumoniae KPNIH29
KEGG pathway kpv01230
Organism: Klebsiella pneumoniae subsp. pneumoniae KPNIH29 (Prokaryotes > Bacteria > Enterobacteria > Klebsiella)
Projected from a reference pathway through KEGG orthologs, so not all of it need apply to this organism.
Only part of this genome's gene assignments is listed here.
Class: Pathway map

This map presents a modular architecture of the biosynthesis pathways of twenty amino acids, which may be viewed as consisting of the core part and its extensions. The core part is the KEGG module for conversion of three-carbon compounds from glyceraldehyde-3P to pyruvate, together with the pathways around serine and glycine. This KEGG module is the most conserved one in the KEGG MODULE database and is found in almost all the completely sequenced genomes. The extensions are the pathways containing the reaction modules RM001, RM033, RM032, and RM002 for biosynthesis of branched-chain amino acids (left) and basic amino acids (bottom), and the pathways for biosynthesis of histidine and aromatic amino acids (top right). It is interesting to note that the so-called essential amino acids that cannot be synthesized in human and other organisms generally appear in these extensions. Furthermore, the bottom extension of basic amino acids appears to be most divergent containing multiple pathways for lysine biosynthesis and multiple gene sets for arginine biosynthesis.

## Valine/isoleucine biosynthesis, pyruvate => valine / 2-oxobutanoate => isoleucine (module M00019, complete in this genome)
1) Pyruvate => (S)-2-Acetolactate. (S)-2-Acetolactate + CO2 <=> 2 Pyruvate (R00226, EC 2.2.1.6). Catalysed by acetolactate synthase I/II/III large subunit: KPNIH29_00590, KPNIH29_04240, KPNIH29_15220, KPNIH29_20900, KPNIH29_22285, KPNIH29_26035; acetolactate synthase I/III small subunit: ilvH (KPNIH29_04245), KPNIH29_26030; acetolactate synthase II small subunit: ilvM (KPNIH29_00595).
2) (S)-2-Acetolactate <=> 3-Hydroxy-3-methyl-2-oxobutanoic acid (R05071, EC 1.1.1.86). Catalysed by ketol-acid reductoisomerase: KPNIH29_00620.
3) 3-Hydroxy-3-methyl-2-oxobutanoic acid => (R)-2,3-Dihydroxy-3-methylbutanoate. (R)-2,3-Dihydroxy-3-methylbutanoate + NADP+ <=> 3-Hydroxy-3-methyl-2-oxobutanoic acid + NADPH + H+ (R04440, EC 1.1.1.86). Catalysed by ketol-acid reductoisomerase: KPNIH29_00620.
Alternative to steps 2-3: (S)-2-Acetolactate => (R)-2,3-Dihydroxy-3-methylbutanoate. (R)-2,3-Dihydroxy-3-methylbutanoate + NADP+ <=> (S)-2-Acetolactate + NADPH + H+ (R04439, EC 1.1.1.86). Catalysed by ketol-acid reductoisomerase: KPNIH29_00620.
4) (R)-2,3-Dihydroxy-3-methylbutanoate => 3-Methyl-2-oxobutanoic acid. (R)-2,3-Dihydroxy-3-methylbutanoate <=> 3-Methyl-2-oxobutanoic acid + H2O (R04441, EC 4.2.1.9). Catalysed by dihydroxy-acid dehydratase: KPNIH29_00605.
5) 3-Methyl-2-oxobutanoic acid <=> L-Valine. L-Valine + 2-Oxoglutarate <=> 3-Methyl-2-oxobutanoic acid + L-Glutamate (R01214, EC 2.6.1.42). Catalysed by branched-chain amino acid aminotransferase: KPNIH29_00600.
6) New starting compound: 2-Oxobutanoate => (S)-2-Aceto-2-hydroxybutanoate. Pyruvate + 2-Oxobutanoate <=> (S)-2-Aceto-2-hydroxybutanoate + CO2 (R08648, EC 2.2.1.6). Catalysed by acetolactate synthase I/II/III large subunit: KPNIH29_00590, KPNIH29_04240, KPNIH29_15220, KPNIH29_20900, KPNIH29_22285, KPNIH29_26035; acetolactate synthase I/III small subunit: ilvH, KPNIH29_26030; acetolactate synthase II small subunit: ilvM.
7) (S)-2-Aceto-2-hydroxybutanoate <=> (R)-3-Hydroxy-3-methyl-2-oxopentanoate (R05069, EC 1.1.1.86). Catalysed by ketol-acid reductoisomerase: KPNIH29_00620.
8) (R)-3-Hydroxy-3-methyl-2-oxopentanoate => (R)-2,3-Dihydroxy-3-methylpentanoate. (R)-2,3-Dihydroxy-3-methylpentanoate + NADP+ <=> (R)-3-Hydroxy-3-methyl-2-oxopentanoate + NADPH + H+ (R05068, EC 1.1.1.86). Catalysed by ketol-acid reductoisomerase: KPNIH29_00620.
9) (R)-2,3-Dihydroxy-3-methylpentanoate => (S)-3-Methyl-2-oxopentanoic acid. (R)-2,3-Dihydroxy-3-methylpentanoate <=> (S)-3-Methyl-2-oxopentanoic acid + H2O (R05070, EC 4.2.1.9). Catalysed by dihydroxy-acid dehydratase: KPNIH29_00605.
10) (S)-3-Methyl-2-oxopentanoic acid <=> L-Isoleucine. L-Isoleucine + 2-Oxoglutarate <=> (S)-3-Methyl-2-oxopentanoic acid + L-Glutamate (R02199, EC 2.6.1.42). Catalysed by branched-chain amino acid aminotransferase: KPNIH29_00600.

## Lysine biosynthesis, succinyl-DAP pathway, aspartate => lysine (module M00016, complete in this genome)
1) L-Aspartate => 4-Phospho-L-aspartate. ATP + L-Aspartate <=> ADP + 4-Phospho-L-aspartate (R00480, EC 2.7.2.4). Catalysed by aspartate kinase: KPNIH29_01310; bifunctional aspartokinase / homoserine dehydrogenase 1: thrA (KPNIH29_03860); bifunctional aspartokinase / homoserine dehydrogenase 2: metL (KPNIH29_00420).
2) 4-Phospho-L-aspartate => L-Aspartate 4-semialdehyde. L-Aspartate 4-semialdehyde + Orthophosphate + NADP+ <=> 4-Phospho-L-aspartate + NADPH + H+ (R02291, EC 1.2.1.11). Catalysed by aspartate-semialdehyde dehydrogenase: KPNIH29_13695, KPNIH29_24520.
3) L-Aspartate 4-semialdehyde => (2S,4S)-4-Hydroxy-2,3,4,5-tetrahydrodipicolinate. L-Aspartate 4-semialdehyde + Pyruvate <=> (2S,4S)-4-Hydroxy-2,3,4,5-tetrahydrodipicolinate + H2O (R10147, EC 4.3.3.7). Catalysed by 4-hydroxy-tetrahydrodipicolinate synthase: KPNIH29_17045, KPNIH29_19425.
4) (2S,4S)-4-Hydroxy-2,3,4,5-tetrahydrodipicolinate => 2,3,4,5-Tetrahydrodipicolinate. 2,3,4,5-Tetrahydrodipicolinate + NAD+ + H2O <=> (2S,4S)-4-Hydroxy-2,3,4,5-tetrahydrodipicolinate + NADH + H+ (R04198, EC 1.17.1.8). Catalysed by 4-hydroxy-tetrahydrodipicolinate reductase: KPNIH29_03995. Alternatively: 2,3,4,5-Tetrahydrodipicolinate + NADP+ + H2O <=> (2S,4S)-4-Hydroxy-2,3,4,5-tetrahydrodipicolinate + NADPH + H+ (R04199, EC 1.17.1.8). Catalysed by 4-hydroxy-tetrahydrodipicolinate reductase: KPNIH29_03995.
5) 2,3,4,5-Tetrahydrodipicolinate => N-Succinyl-2-L-amino-6-oxoheptanedioate. Succinyl-CoA + 2,3,4,5-Tetrahydrodipicolinate + H2O <=> CoA + N-Succinyl-2-L-amino-6-oxoheptanedioate (R04365, EC 2.3.1.117). Catalysed by 2,3,4,5-tetrahydropyridine-2,6-dicarboxylate N-succinyltransferase: dapD (KPNIH29_04765).
6) N-Succinyl-2-L-amino-6-oxoheptanedioate => N-Succinyl-LL-2,6-diaminoheptanedioate. N-Succinyl-LL-2,6-diaminoheptanedioate + 2-Oxoglutarate <=> N-Succinyl-2-L-amino-6-oxoheptanedioate + L-Glutamate (R04475, EC 2.6.1.17). Catalysed by acetylornithine/N-succinyldiaminopimelate aminotransferase: argD (KPNIH29_24240).
7) N-Succinyl-LL-2,6-diaminoheptanedioate => LL-2,6-Diaminoheptanedioate. N-Succinyl-LL-2,6-diaminoheptanedioate + H2O <=> Succinate + LL-2,6-Diaminoheptanedioate (R02734, EC 3.5.1.18). Catalysed by succinyl-diaminopimelate desuccinylase: KPNIH29_13475, KPNIH29_19390.
8) LL-2,6-Diaminoheptanedioate <=> meso-2,6-Diaminoheptanedioate (R02735, EC 5.1.1.7). Catalysed by diaminopimelate epimerase: dapF (KPNIH29_00805).
9) meso-2,6-Diaminoheptanedioate => L-Lysine. meso-2,6-Diaminoheptanedioate <=> L-Lysine + CO2 (R00451, EC 4.1.1.20). Catalysed by diaminopimelate decarboxylase: KPNIH29_21695.

## Methionine biosynthesis, aspartate => homoserine => methionine (module M00017, complete in this genome)
1) L-Aspartate => 4-Phospho-L-aspartate. Reaction R00480 (KPNIH29_01310, thrA, metL), as in step 1 of module M00016.
2) 4-Phospho-L-aspartate => L-Aspartate 4-semialdehyde. Reaction R02291 (KPNIH29_13695, KPNIH29_24520), as in step 2 of module M00016.
3) L-Aspartate 4-semialdehyde => L-Homoserine. L-Homoserine + NAD+ <=> L-Aspartate 4-semialdehyde + NADH + H+ (R01773, EC 1.1.1.3). Catalysed by bifunctional aspartokinase / homoserine dehydrogenase 1: thrA; bifunctional aspartokinase / homoserine dehydrogenase 2: metL. Alternatively: L-Homoserine + NADP+ <=> L-Aspartate 4-semialdehyde + NADPH + H+ (R01775, EC 1.1.1.3). Catalysed by bifunctional aspartokinase / homoserine dehydrogenase 1: thrA; bifunctional aspartokinase / homoserine dehydrogenase 2: metL.
4) L-Homoserine => O-Succinyl-L-homoserine. Succinyl-CoA + L-Homoserine <=> CoA + O-Succinyl-L-homoserine (R01777, EC 2.3.1.46). Catalysed by homoserine O-succinyltransferase/O-acetyltransferase: KPNIH29_01255.
5) O-Succinyl-L-homoserine => L-Cystathionine. O-Succinyl-L-homoserine + L-Cysteine <=> L-Cystathionine + Succinate (R03260, EC 2.5.1.48). Catalysed by cystathionine gamma-synthase: KPNIH29_00415.
6) From the product of step 3: L-Homoserine => O-Phospho-L-homoserine. ATP + L-Homoserine <=> ADP + O-Phospho-L-homoserine (R01771, EC 2.7.1.39). Catalysed by homoserine kinase: KPNIH29_03865.
7) O-Phospho-L-homoserine => L-Cystathionine. Reaction R13363.
8) L-Cystathionine => L-Homocysteine. L-Cystathionine + H2O <=> L-Homocysteine + Ammonia + Pyruvate (R01286, EC 4.4.1.13). Catalysed by cysteine-S-conjugate beta-lyase: KPNIH29_22620; cysteine-S-conjugate beta-lyase: KPNIH29_11995, KPNIH29_26955.
9) L-Homocysteine => L-Methionine. 5-Methyltetrahydrofolate + L-Homocysteine <=> Tetrahydrofolate + L-Methionine (R00946, EC 2.1.1.13). Catalysed by 5-methyltetrahydrofolate--homocysteine methyltransferase: metH (KPNIH29_01280). Alternatively: 5-Methyltetrahydropteroyltri-L-glutamate + L-Homocysteine <=> Tetrahydropteroyltri-L-glutamate + L-Methionine (R04405, EC 2.1.1.14). Catalysed by 5-methyltetrahydropteroyltriglutamate--homocysteine methyltransferase: KPNIH29_00895, KPNIH29_15705.

## Histidine biosynthesis, PRPP => histidine (module M00026, complete in this genome)
1) 5-Phospho-alpha-D-ribose 1-diphosphate => 1-(5-Phospho-D-ribosyl)-ATP. 1-(5-Phospho-D-ribosyl)-ATP + Diphosphate <=> ATP + 5-Phospho-alpha-D-ribose 1-diphosphate (R01071, EC 2.4.2.17). Catalysed by ATP phosphoribosyltransferase: hisG (KPNIH29_17635).
2) 1-(5-Phospho-D-ribosyl)-ATP => Phosphoribosyl-AMP. 1-(5-Phospho-D-ribosyl)-ATP + H2O <=> Phosphoribosyl-AMP + Diphosphate (R04035, EC 3.6.1.31). Catalysed by phosphoribosyl-AMP cyclohydrolase / phosphoribosyl-ATP pyrophosphohydrolase: KPNIH29_17670.
3) Phosphoribosyl-AMP => 5-(5-Phospho-D-ribosylaminoformimino)-1-(5-phosphoribosyl)-imidazole-4-carboxamide. Phosphoribosyl-AMP + H2O <=> 5-(5-Phospho-D-ribosylaminoformimino)-1-(5-phosphoribosyl)-imidazole-4-carboxamide (R04037, EC 3.5.4.19). Catalysed by phosphoribosyl-AMP cyclohydrolase / phosphoribosyl-ATP pyrophosphohydrolase: KPNIH29_17670.
4) 5-(5-Phospho-D-ribosylaminoformimino)-1-(5-phosphoribosyl)-imidazole-4-carboxamide <=> N-(5'-Phospho-D-1'-ribulosylformimino)-5-amino-1-(5''-phospho-D-ribosyl)-4-imidazolecarboxamide (R04640, EC 5.3.1.16). Catalysed by phosphoribosylformimino-5-aminoimidazole carboxamide ribotide isomerase: KPNIH29_17660.
5) N-(5'-Phospho-D-1'-ribulosylformimino)-5-amino-1-(5''-phospho-D-ribosyl)-4-imidazolecarboxamide => D-erythro-1-(Imidazol-4-yl)glycerol 3-phosphate. N-(5'-Phospho-D-1'-ribulosylformimino)-5-amino-1-(5''-phospho-D-ribosyl)-4-imidazolecarboxamide + L-Glutamine <=> D-erythro-1-(Imidazol-4-yl)glycerol 3-phosphate + 1-(5'-Phosphoribosyl)-5-amino-4-imidazolecarboxamide + L-Glutamate (R04558, EC 4.3.2.10). Catalysed by imidazole glycerol-phosphate synthase subunit HisF: KPNIH29_17665; imidazole glycerol-phosphate synthase subunit HisH: hisH (KPNIH29_17655).
6) D-erythro-1-(Imidazol-4-yl)glycerol 3-phosphate => 3-(Imidazol-4-yl)-2-oxopropyl phosphate. D-erythro-1-(Imidazol-4-yl)glycerol 3-phosphate <=> 3-(Imidazol-4-yl)-2-oxopropyl phosphate + H2O (R03457, EC 4.2.1.19). Catalysed by imidazoleglycerol-phosphate dehydratase / histidinol-phosphatase: KPNIH29_17650.
7) 3-(Imidazol-4-yl)-2-oxopropyl phosphate => L-Histidinol phosphate. L-Histidinol phosphate + 2-Oxoglutarate <=> 3-(Imidazol-4-yl)-2-oxopropyl phosphate + L-Glutamate (R03243, EC 2.6.1.9). Catalysed by histidinol-phosphate aminotransferase: KPNIH29_17645.
8) L-Histidinol phosphate => L-Histidinol. L-Histidinol phosphate + H2O <=> L-Histidinol + Orthophosphate (R03013, EC 3.1.3.15). Catalysed by imidazoleglycerol-phosphate dehydratase / histidinol-phosphatase: KPNIH29_17650.
9) L-Histidinol => L-Histidinal. L-Histidinol + NAD+ <=> L-Histidinal + NADH + H+ (R03012, EC 1.1.1.23). Catalysed by histidinol dehydrogenase: hisD (KPNIH29_17640).
10) L-Histidinal => L-Histidine. L-Histidinal + H2O + NAD+ <=> L-Histidine + NADH + H+ (R01163, EC 1.1.1.23). Catalysed by histidinol dehydrogenase: hisD.

## Shikimate pathway, phosphoenolpyruvate + erythrose-4P => chorismate (module M00022, complete in this genome)
1) Phosphoenolpyruvate + D-Erythrose 4-phosphate => 2-Dehydro-3-deoxy-D-arabino-heptonate 7-phosphate. Phosphoenolpyruvate + D-Erythrose 4-phosphate + H2O <=> 2-Dehydro-3-deoxy-D-arabino-heptonate 7-phosphate + Orthophosphate (R01826, EC 2.5.1.54). Catalysed by 3-deoxy-7-phosphoheptulonate synthase: KPNIH29_08175, KPNIH29_15755, KPNIH29_20000.
2) 2-Dehydro-3-deoxy-D-arabino-heptonate 7-phosphate => 3-Dehydroquinate. 2-Dehydro-3-deoxy-D-arabino-heptonate 7-phosphate <=> 3-Dehydroquinate + Orthophosphate (R03083, EC 4.2.3.4). Catalysed by 3-dehydroquinate synthase: aroB (KPNIH29_24320).
3) 3-Dehydroquinate => 3-Dehydroshikimate. 3-Dehydroquinate <=> 3-Dehydroshikimate + H2O (R03084, EC 4.2.1.10). Catalysed by 3-dehydroquinate dehydratase I: KPNIH29_04190; 3-dehydroquinate dehydratase II: KPNIH29_23825.
4) 3-Dehydroshikimate => Shikimate. Shikimate + NADP+ <=> 3-Dehydroshikimate + NADPH + H+ (R02413, EC 1.1.1.25). Catalysed by shikimate dehydrogenase: KPNIH29_23920.
5) Shikimate => Shikimate 3-phosphate. ATP + Shikimate <=> ADP + Shikimate 3-phosphate (R02412, EC 2.7.1.71). Catalysed by shikimate kinase: KPNIH29_05570, aroK (KPNIH29_24325).
6) Shikimate 3-phosphate => 5-O-(1-Carboxyvinyl)-3-phosphoshikimate. Phosphoenolpyruvate + Shikimate 3-phosphate <=> Orthophosphate + 5-O-(1-Carboxyvinyl)-3-phosphoshikimate (R03460, EC 2.5.1.19). Catalysed by 3-phosphoshikimate 1-carboxyvinyltransferase: KPNIH29_09100.
7) 5-O-(1-Carboxyvinyl)-3-phosphoshikimate => Chorismate. 5-O-(1-Carboxyvinyl)-3-phosphoshikimate <=> Chorismate + Orthophosphate (R01714, EC 4.2.3.5). Catalysed by chorismate synthase: KPNIH29_18910.

## Tryptophan biosynthesis, chorismate => tryptophan (module M00023, complete in this genome)
1) Chorismate => Anthranilate. Chorismate + Ammonia <=> Anthranilate + Pyruvate + H2O (R00985, EC 4.1.3.27). Catalysed by anthranilate synthase component I: KPNIH29_11015; anthranilate synthase/phosphoribosyltransferase: KPNIH29_11010. Alternatively: Chorismate + L-Glutamine <=> Anthranilate + Pyruvate + L-Glutamate (R00986, EC 4.1.3.27). Catalysed by anthranilate synthase component I: KPNIH29_11015; anthranilate synthase/phosphoribosyltransferase: KPNIH29_11010.
2) Anthranilate => N-(5-Phospho-D-ribosyl)anthranilate. N-(5-Phospho-D-ribosyl)anthranilate + Diphosphate <=> Anthranilate + 5-Phospho-alpha-D-ribose 1-diphosphate (R01073, EC 2.4.2.18). Catalysed by anthranilate synthase/phosphoribosyltransferase: KPNIH29_11010.
3) N-(5-Phospho-D-ribosyl)anthranilate <=> 1-(2-Carboxyphenylamino)-1-deoxy-D-ribulose 5-phosphate (R03509, EC 5.3.1.24). Catalysed by indole-3-glycerol phosphate synthase / phosphoribosylanthranilate isomerase: KPNIH29_11005.
4) 1-(2-Carboxyphenylamino)-1-deoxy-D-ribulose 5-phosphate => Indoleglycerol phosphate. 1-(2-Carboxyphenylamino)-1-deoxy-D-ribulose 5-phosphate <=> Indoleglycerol phosphate + CO2 + H2O (R03508, EC 4.1.1.48). Catalysed by indole-3-glycerol phosphate synthase / phosphoribosylanthranilate isomerase: KPNIH29_11005.
5) Indoleglycerol phosphate => L-Tryptophan. L-Serine + Indoleglycerol phosphate <=> L-Tryptophan + D-Glyceraldehyde 3-phosphate + H2O (R02722, EC 4.2.1.20). Catalysed by tryptophan synthase alpha chain: KPNIH29_10995; tryptophan synthase beta chain: KPNIH29_11000.

## Glycolysis, core module involving three-carbon compounds (module M00002, complete in this genome)
1) Glycerone phosphate <=> D-Glyceraldehyde 3-phosphate. D-Glyceraldehyde 3-phosphate <=> Glycerone phosphate (R01015, EC 5.3.1.1). Catalysed by triosephosphate isomerase (TIM): KPNIH29_25600.
2) D-Glyceraldehyde 3-phosphate <=> 3-Phospho-D-glyceroyl phosphate. D-Glyceraldehyde 3-phosphate + Orthophosphate + NAD+ <=> 3-Phospho-D-glyceroyl phosphate + NADH + H+ (R01061, EC 1.2.1.12). Catalysed by glyceraldehyde 3-phosphate dehydrogenase (phosphorylating): KPNIH29_10690, KPNIH29_11950, KPNIH29_13335.
3) 3-Phospho-D-glyceroyl phosphate <=> 3-Phospho-D-glycerate. ATP + 3-Phospho-D-glycerate <=> ADP + 3-Phospho-D-glyceroyl phosphate (R01512, EC 2.7.2.3). Catalysed by phosphoglycerate kinase: KPNIH29_22260.
4) 3-Phospho-D-glycerate <=> 2-Phospho-D-glycerate. 2-Phospho-D-glycerate <=> 3-Phospho-D-glycerate (R01518, EC 5.4.2.11, 5.4.2.12). Catalysed by 2,3-bisphosphoglycerate-dependent phosphoglycerate mutase: gpmA (KPNIH29_08180); 2,3-bisphosphoglycerate-independent phosphoglycerate mutase: KPNIH29_25330; 2,3-bisphosphoglycerate-dependent phosphoglycerate mutase: KPNIH29_03815.
5) 2-Phospho-D-glycerate <=> Phosphoenolpyruvate. 2-Phospho-D-glycerate <=> Phosphoenolpyruvate + H2O (R00658, EC 4.2.1.11). Catalysed by enolase 1/2/3: eno (KPNIH29_21090).
6) Phosphoenolpyruvate => Pyruvate. ATP + Pyruvate <=> ADP + Phosphoenolpyruvate (R00200, EC 2.7.1.40). Catalysed by pyruvate kinase: KPNIH29_15590, KPNIH29_16850.

## Ornithine biosynthesis, glutamate => ornithine (module M00028, complete in this genome)
1) L-Glutamate => N-Acetyl-L-glutamate. Acetyl-CoA + L-Glutamate <=> CoA + N-Acetyl-L-glutamate (R00259, EC 2.3.1.1). Catalysed by amino-acid N-acetyltransferase: KPNIH29_21555.
2) N-Acetyl-L-glutamate => N-Acetyl-L-glutamate 5-phosphate. ATP + N-Acetyl-L-glutamate <=> ADP + N-Acetyl-L-glutamate 5-phosphate (R02649, EC 2.7.2.8). Catalysed by acetylglutamate kinase: KPNIH29_00490.
3) N-Acetyl-L-glutamate 5-phosphate => N-Acetyl-L-glutamate 5-semialdehyde. N-Acetyl-L-glutamate 5-semialdehyde + Orthophosphate + NADP+ <=> N-Acetyl-L-glutamate 5-phosphate + NADPH + H+ (R03443, EC 1.2.1.38). Catalysed by N-acetyl-gamma-glutamyl-phosphate reductase: KPNIH29_00485.
4) N-Acetyl-L-glutamate 5-semialdehyde => N-Acetylornithine. N-Acetylornithine + 2-Oxoglutarate <=> N-Acetyl-L-glutamate 5-semialdehyde + L-Glutamate (R02283, EC 2.6.1.11). Catalysed by acetylornithine/N-succinyldiaminopimelate aminotransferase: argD.
5) N-Acetylornithine => L-Ornithine. N-Acetylornithine + H2O <=> Acetate + L-Ornithine (R00669, EC 3.5.1.16). Catalysed by acetylornithine deacetylase: KPNIH29_00480, KPNIH29_11750.

## Pentose phosphate pathway, non-oxidative phase, fructose-6P => ribose-5P (module M00007, complete in this genome)
1) D-Fructose 6-phosphate + D-Glyceraldehyde 3-phosphate <=> D-Erythrose 4-phosphate + D-Xylulose 5-phosphate (R01067, EC 2.2.1.1). Catalysed by transketolase: KPNIH29_07300, KPNIH29_07305, KPNIH29_08515, KPNIH29_08520, KPNIH29_10030, KPNIH29_19360, KPNIH29_22270.
2) D-Erythrose 4-phosphate + D-Fructose 6-phosphate <=> Sedoheptulose 7-phosphate + D-Glyceraldehyde 3-phosphate. Sedoheptulose 7-phosphate + D-Glyceraldehyde 3-phosphate <=> D-Erythrose 4-phosphate + D-Fructose 6-phosphate (R08575, EC 2.2.1.2). Catalysed by transaldolase: KPNIH29_03890, KPNIH29_10025, KPNIH29_19355.
3) Sedoheptulose 7-phosphate + D-Glyceraldehyde 3-phosphate <=> D-Ribose 5-phosphate + D-Xylulose 5-phosphate (R01641, EC 2.2.1.1). Catalysed by transketolase: KPNIH29_07300, KPNIH29_07305, KPNIH29_08515, KPNIH29_08520, KPNIH29_10030, KPNIH29_19360, KPNIH29_22270.
4) D-Xylulose 5-phosphate <=> D-Ribulose 5-phosphate. D-Ribulose 5-phosphate <=> D-Xylulose 5-phosphate (R01529, EC 5.1.3.1). Catalysed by ribulose-phosphate 3-epimerase: KPNIH29_24305.
5) D-Ribulose 5-phosphate <=> D-Ribose 5-phosphate. D-Ribose 5-phosphate <=> D-Ribulose 5-phosphate (R01056, EC 5.3.1.6). Catalysed by ribose 5-phosphate isomerase A: KPNIH29_22225; ribose 5-phosphate isomerase B: KPNIH29_10020.

## Serine biosynthesis, glycerate-3P => serine (module M00020, complete in this genome)
1) 3-Phospho-D-glycerate <=> 3-Phosphonooxypyruvate. 3-Phospho-D-glycerate + NAD+ <=> 3-Phosphonooxypyruvate + NADH + H+ (R01513, EC 1.1.1.95). Catalysed by D-3-phosphoglycerate dehydrogenase / 2-oxoglutarate reductase: KPNIH29_07530, KPNIH29_22215.
2) 3-Phosphonooxypyruvate <=> O-Phospho-L-serine. O-Phospho-L-serine + 2-Oxoglutarate <=> 3-Phosphonooxypyruvate + L-Glutamate (R04173, EC 2.6.1.52). Catalysed by phosphoserine aminotransferase: KPNIH29_09095.
3) O-Phospho-L-serine => L-Serine. O-Phospho-L-serine + H2O <=> L-Serine + Orthophosphate (R00582, EC 3.1.3.3). Catalysed by phosphoserine phosphatase: serB (KPNIH29_03780).

## Phenylalanine biosynthesis, chorismate => phenylpyruvate => phenylalanine (module M00024, complete in this genome)
1) Chorismate <=> Prephenate (R01715, EC 5.4.99.5). Catalysed by chorismate mutase / prephenate dehydratase: pheA (KPNIH29_19985); chorismate mutase / prephenate dehydrogenase: tyrA (KPNIH29_19995).
2) Prephenate => Phenylpyruvate. Prephenate <=> Phenylpyruvate + H2O + CO2 (R01373, EC 4.2.1.51, 4.2.1.91). Catalysed by cyclohexadienyl dehydratase: KPNIH29_20345; chorismate mutase / prephenate dehydratase: pheA.
3) Phenylpyruvate => L-Phenylalanine. L-Phenylalanine + 2-Oxoglutarate <=> Phenylpyruvate + L-Glutamate (R00694, EC 2.6.1.1, 2.6.1.57, 2.6.1.9). Catalysed by aspartate aminotransferase: KPNIH29_09195; histidinol-phosphate aminotransferase: KPNIH29_17645; aromatic-amino-acid transaminase: KPNIH29_01465, KPNIH29_11585.

## Tyrosine biosynthesis, chorismate => HPP => tyrosine (module M00025, complete in this genome)
1) Chorismate => Prephenate. Reaction R01715 (pheA, tyrA), as in step 1 of module M00024.
2) Prephenate => 3-(4-Hydroxyphenyl)pyruvate. Prephenate + NAD+ <=> 3-(4-Hydroxyphenyl)pyruvate + CO2 + NADH + H+ (R01728, EC 1.3.1.12). Catalysed by chorismate mutase / prephenate dehydrogenase: tyrA.
3) 3-(4-Hydroxyphenyl)pyruvate => L-Tyrosine. L-Tyrosine + 2-Oxoglutarate <=> 3-(4-Hydroxyphenyl)pyruvate + L-Glutamate (R00734, EC 2.6.1.1, 2.6.1.57, 2.6.1.9). Catalysed by aspartate aminotransferase: KPNIH29_09195; histidinol-phosphate aminotransferase: KPNIH29_17645; aromatic-amino-acid transaminase: KPNIH29_01465, KPNIH29_11585.

## Citrate cycle, first carbon oxidation, oxaloacetate => 2-oxoglutarate (module M00010, complete in this genome)
1) Oxaloacetate + Acetyl-CoA => Citrate. Citrate + CoA <=> Acetyl-CoA + H2O + Oxaloacetate (R00351, EC 2.3.3.1). Catalysed by citrate synthase: gltA (KPNIH29_06690), gltA (KPNIH29_08010).
2) Citrate => Isocitrate. Citrate <=> cis-Aconitate + H2O (R01325, EC 4.2.1.3). Catalysed by aconitate hydratase: KPNIH29_11095; aconitate hydratase 2 / 2-methylisocitrate dehydratase: KPNIH29_04465. Then: Isocitrate <=> cis-Aconitate + H2O (R01900, EC 4.2.1.3). Catalysed by aconitate hydratase: KPNIH29_11095; aconitate hydratase 2 / 2-methylisocitrate dehydratase: KPNIH29_04465. Alternatively: Citrate <=> Isocitrate (R01324, EC 4.2.1.3). Catalysed by aconitate hydratase: KPNIH29_11095; aconitate hydratase 2 / 2-methylisocitrate dehydratase: KPNIH29_04465.
3) Isocitrate => 2-Oxoglutarate. Isocitrate + NADP+ <=> Oxalosuccinate + NADPH + H+ (R01899, EC 1.1.1.42). Catalysed by isocitrate dehydrogenase: KPNIH29_10120. Then: Oxalosuccinate <=> 2-Oxoglutarate + CO2 (R00268, EC 1.1.1.42). Catalysed by isocitrate dehydrogenase: KPNIH29_10120. Alternatively: Isocitrate + NADP+ <=> 2-Oxoglutarate + CO2 + NADPH + H+ (R00267, EC 1.1.1.42). Catalysed by isocitrate dehydrogenase: KPNIH29_10120.

## Proline biosynthesis, glutamate => proline (module M00015, complete in this genome)
1) L-Glutamate => L-Glutamyl 5-phosphate. ATP + L-Glutamate <=> ADP + L-Glutamyl 5-phosphate (R00239, EC 2.7.2.11). Catalysed by glutamate 5-kinase: KPNIH29_05295.
2) L-Glutamyl 5-phosphate => L-Glutamate 5-semialdehyde. L-Glutamate 5-semialdehyde + Orthophosphate + NADP+ <=> L-Glutamyl 5-phosphate + NADPH + H+ (R03313, EC 1.2.1.41). Catalysed by glutamate-5-semialdehyde dehydrogenase: KPNIH29_05290.
3) L-Glutamate 5-semialdehyde => (S)-1-Pyrroline-5-carboxylate. L-Glutamate 5-semialdehyde <=> (S)-1-Pyrroline-5-carboxylate + H2O (R03314). Non-enzymatic.
4) (S)-1-Pyrroline-5-carboxylate => L-Proline. L-Proline + NADP+ <=> (S)-1-Pyrroline-5-carboxylate + NADPH + H+ (R01251, EC 1.5.1.2). Catalysed by pyrroline-5-carboxylate reductase: KPNIH29_05555.

## Arginine biosynthesis, ornithine => arginine (module M00844, complete in this genome)
1) Carbamoyl phosphate + L-Ornithine => L-Citrulline. Carbamoyl phosphate + L-Ornithine <=> Orthophosphate + L-Citrulline (R01398, EC 2.1.3.3). Catalysed by ornithine carbamoyltransferase: KPNIH29_02720.
2) L-Citrulline + L-Aspartate => N-(L-Arginino)succinate. ATP + L-Citrulline + L-Aspartate <=> AMP + Diphosphate + N-(L-Arginino)succinate (R01954, EC 6.3.4.5). Catalysed by argininosuccinate synthase: KPNIH29_23445.
3) N-(L-Arginino)succinate => L-Arginine + Fumarate. N-(L-Arginino)succinate <=> Fumarate + L-Arginine (R01086, EC 4.3.2.1). Catalysed by argininosuccinate lyase: KPNIH29_00495.

## Cysteine biosynthesis, serine => cysteine (module M00021, complete in this genome)
1) L-Serine => O-Acetyl-L-serine. L-Serine + Acetyl-CoA <=> O-Acetyl-L-serine + CoA (R00586, EC 2.3.1.30). Catalysed by serine O-acetyltransferase: cysE (KPNIH29_25305).
2) O-Acetyl-L-serine + Hydrogen sulfide => L-Cysteine. O-Acetyl-L-serine + Hydrogen sulfide <=> L-Cysteine + Acetate (R00897, EC 2.5.1.47). Catalysed by cysteine synthase: KPNIH29_19155.

## Cysteine biosynthesis, homocysteine + serine => cysteine (module M00338, complete in this genome)
1) L-Serine + L-Homocysteine => L-Cystathionine. L-Serine + L-Homocysteine <=> L-Cystathionine + H2O (R01290, EC 4.2.1.22). Catalysed by cystathionine beta-synthase: KPNIH29_22525.
2) L-Cystathionine => L-Cysteine. L-Cystathionine + H2O <=> L-Cysteine + Ammonia + 2-Oxobutanoate (R01001, EC 4.4.1.1). Catalysed by cystathionine gamma-lyase: KPNIH29_22530.

## Cysteine biosynthesis, methionine => cysteine (module M00609, partly present)
1) L-Methionine => S-Adenosyl-L-methionine. Orthophosphate + Diphosphate + S-Adenosyl-L-methionine <=> ATP + L-Methionine + H2O (R00177, EC 2.5.1.6). Catalysed by S-adenosylmethionine synthetase: KPNIH29_22375.
2) S-Adenosyl-L-methionine => S-Adenosyl-L-homocysteine. Reaction R10404.
3) S-Adenosyl-L-homocysteine => S-Ribosyl-L-homocysteine. S-Adenosyl-L-homocysteine + H2O <=> S-Ribosyl-L-homocysteine + Adenine (R00194, EC 3.2.2.9). Catalysed by adenosylhomocysteine nucleosidase: KPNIH29_04740.
4) S-Ribosyl-L-homocysteine => L-Homocysteine. S-Ribosyl-L-homocysteine <=> (S)-4,5-Dihydroxypentane-2,3-dione + L-Homocysteine (R01291, EC 4.4.1.21). Catalysed by S-ribosylhomocysteine lyase: KPNIH29_20550.
5) L-Homocysteine => L-Cystathionine. Reaction R10305.
6) L-Cystathionine => L-Cysteine. Reaction R01001 (KPNIH29_22530), as in step 2 of module M00338.

## Isoleucine biosynthesis, pyruvate => 2-oxobutanoate (module M00535, partly present)
1) Pyruvate => (R)-2-Methylmalate. Reaction R07399.
2) (R)-2-Methylmalate => 2-Methylmaleate. (R)-2-Methylmalate <=> 2-Methylmaleate + H2O (R03896, EC 4.2.1.35). Catalysed by 3-isopropylmalate/(R)-2-methylmalate dehydratase large subunit: KPNIH29_04215; 3-isopropylmalate/(R)-2-methylmalate dehydratase small subunit: leuD (KPNIH29_04210).
3) 2-Methylmaleate => D-erythro-3-Methylmalate. 2-Methylmaleate + H2O <=> D-erythro-3-Methylmalate (R03898, EC 4.2.1.35). Catalysed by 3-isopropylmalate/(R)-2-methylmalate dehydratase large subunit: KPNIH29_04215; 3-isopropylmalate/(R)-2-methylmalate dehydratase small subunit: leuD.
4) D-erythro-3-Methylmalate => 2-Oxobutanoate. 2-Oxobutanoate + CO2 + NADH + H+ <=> D-erythro-3-Methylmalate + NAD+ (R00994, EC 1.1.1.85). Catalysed by 3-isopropylmalate dehydrogenase: KPNIH29_04220.

## Formaldehyde assimilation, ribulose monophosphate pathway (module M00345, partly present)
1) D-Ribulose 5-phosphate + Formaldehyde <=> D-arabino-Hex-3-ulose 6-phosphate. Reaction R05338.
2) D-arabino-Hex-3-ulose 6-phosphate <=> D-Fructose 6-phosphate. Reaction R05339.
3) D-Fructose 6-phosphate <=> D-Fructose 1,6-bisphosphate. ATP + D-Fructose 6-phosphate <=> ADP + D-Fructose 1,6-bisphosphate (R00756, EC 2.7.1.11). Catalysed by 6-phosphofructokinase 1: KPNIH29_00360; 6-phosphofructokinase 2: KPNIH29_15860.
4) D-Fructose 1,6-bisphosphate <=> D-Glyceraldehyde 3-phosphate. D-Fructose 1,6-bisphosphate <=> Glycerone phosphate + D-Glyceraldehyde 3-phosphate (R01068, EC 4.1.2.13). Catalysed by fructose-bisphosphate aldolase, class II: KPNIH29_05655, KPNIH29_22255; fructose-bisphosphate aldolase, class I: KPNIH29_18010.

## Further reactions
N-Acetyl-L-citrulline => L-Citrulline. N-Acetyl-L-citrulline + H2O <=> Acetate + L-Citrulline (R09107, EC 3.5.1.16). Catalysed by acetylornithine deacetylase: KPNIH29_00480, KPNIH29_11750.
L-Threonine => 2-Oxobutanoate. L-Threonine <=> 2-Oxobutanoate + Ammonia (R00996, EC 4.3.1.19). Catalysed by threonine dehydratase: KPNIH29_00610, KPNIH29_16430.
O-Phospho-L-homoserine => L-Threonine. O-Phospho-L-homoserine + H2O <=> L-Threonine + Orthophosphate (R01466, EC 4.2.3.1). Catalysed by threonine synthase: KPNIH29_03870.
Prephenate => L-Arogenate. Oxaloacetate + L-Arogenate <=> L-Aspartate + Prephenate (R01731, EC 2.6.1.57). Catalysed by aromatic-amino-acid transaminase: KPNIH29_01465, KPNIH29_11585.
L-Arogenate => L-Phenylalanine. L-Arogenate <=> L-Phenylalanine + H2O + CO2 (R00691, EC 4.2.1.51, 4.2.1.91). Catalysed by cyclohexadienyl dehydratase: KPNIH29_20345; chorismate mutase / prephenate dehydratase: pheA.
D-Ribose 5-phosphate => 5-Phospho-alpha-D-ribose 1-diphosphate. ATP + D-Ribose 5-phosphate <=> AMP + 5-Phospho-alpha-D-ribose 1-diphosphate (R01049, EC 2.7.6.1). Catalysed by ribose-phosphate pyrophosphokinase: KPNIH29_16165.
L-Aspartate 4-semialdehyde => L-2,4-Diaminobutanoate. L-Glutamate + L-Aspartate 4-semialdehyde <=> 2-Oxoglutarate + L-2,4-Diaminobutanoate (R06977, EC 2.6.1.76). Catalysed by diaminobutyrate-2-oxoglutarate transaminase: KPNIH29_13850.
3-Methyl-2-oxobutanoic acid => alpha-Isopropylmalate. alpha-Isopropylmalate + CoA <=> Acetyl-CoA + 3-Methyl-2-oxobutanoic acid + H2O (R01213, EC 2.3.3.13). Catalysed by 2-isopropylmalate synthase: KPNIH29_04225, KPNIH29_20540.
alpha-Isopropylmalate => (2R,3S)-3-Isopropylmalate. (2R,3S)-3-Isopropylmalate <=> alpha-Isopropylmalate (R10170, EC 4.2.1.33). Catalysed by 3-isopropylmalate/(R)-2-methylmalate dehydratase large subunit: KPNIH29_04215; 3-isopropylmalate/(R)-2-methylmalate dehydratase small subunit: leuD.
(2R,3S)-3-Isopropylmalate => 4-Methyl-2-oxopentanoate. (2R,3S)-3-Isopropylmalate + NAD+ <=> 4-Methyl-2-oxopentanoate + CO2 + NADH + H+ (R10052, EC 1.1.1.85). Catalysed by 3-isopropylmalate dehydrogenase: KPNIH29_04220.
L-Aspartate <=> Oxaloacetate. L-Aspartate + 2-Oxoglutarate <=> Oxaloacetate + L-Glutamate (R00355, EC 2.6.1.1). Catalysed by aspartate aminotransferase: KPNIH29_09195.
L-Aspartate => L-Asparagine. ATP + L-Aspartate + Ammonia <=> AMP + Diphosphate + L-Asparagine (R00483, EC 6.3.1.1). Catalysed by aspartate--ammonia ligase: KPNIH29_00015.
L-Aspartate => L-Asparagine. ATP + L-Aspartate + L-Glutamine + H2O <=> AMP + Diphosphate + L-Asparagine + L-Glutamate (R00578, EC 6.3.5.4). Catalysed by asparagine synthase (glutamine-hydrolysing): asnB (KPNIH29_07835).
L-Glutamate => L-Glutamine. ATP + L-Glutamate + Ammonia <=> ADP + Orthophosphate + L-Glutamine (R00253, EC 6.3.1.2). Catalysed by glutamine synthetase: glnA (KPNIH29_00155).
L-Glutamine => L-Glutamate. 2 L-Glutamate + NADP+ <=> L-Glutamine + 2-Oxoglutarate + NADPH + H+ (R00114, EC 1.4.1.13). Catalysed by glutamate synthase (NADPH) large chain: gltB (KPNIH29_23670); glutamate synthase (NADPH) small chain: KPNIH29_23675.
L-Threonine <=> Glycine. L-Threonine <=> Glycine + Acetaldehyde (R00751, EC 4.1.2.48). Catalysed by threonine aldolase: KPNIH29_08920.
Glycine <=> L-Serine. 5,10-Methylenetetrahydrofolate + Glycine + H2O <=> Tetrahydrofolate + L-Serine (R00945, EC 2.1.2.1). Catalysed by glycine hydroxymethyltransferase: KPNIH29_19750.
L-Serine => Pyruvate. L-Serine <=> Pyruvate + Ammonia (R00220, EC 4.3.1.17, 4.3.1.19). Catalysed by L-serine dehydratase: KPNIH29_16630, KPNIH29_21175; threonine dehydratase: KPNIH29_00610, KPNIH29_16430.
2-Oxoglutarate <=> L-Glutamate. L-Alanine + 2-Oxoglutarate <=> Pyruvate + L-Glutamate (R00258, EC 2.6.1.2). Catalysed by alanine-synthesizing transaminase: KPNIH29_18710.
(S)-1-Pyrroline-5-carboxylate => L-Proline. L-Proline + NAD+ <=> (S)-1-Pyrroline-5-carboxylate + NADH + H+ (R01248, EC 1.5.1.2). Catalysed by pyrroline-5-carboxylate reductase: KPNIH29_05555.
O-Phospho-L-serine => L-Cysteine. O-Phospho-L-serine + Hydrogen sulfide <=> L-Cysteine + Orthophosphate (R07274, EC 2.5.1.47). Catalysed by cysteine synthase: KPNIH29_19155.
O-Acetyl-L-serine => S-Sulfo-L-cysteine. O-Acetyl-L-serine + Thiosulfate <=> S-Sulfo-L-cysteine + Acetate (R03132, EC 2.5.1.144). Catalysed by S-sulfo-L-cysteine synthase (O-acetyl-L-serine-dependent): cysM (KPNIH29_19200).
L-Histidinol => L-Histidine. L-Histidinol + 2 NAD+ + H2O <=> L-Histidine + 2 NADH + 2 H+ (R01158, EC 1.1.1.23). Catalysed by histidinol dehydrogenase: hisD.
L-Leucine <=> 4-Methyl-2-oxopentanoate. L-Leucine + 2-Oxoglutarate <=> 4-Methyl-2-oxopentanoate + L-Glutamate (R01090, EC 2.6.1.42). Catalysed by branched-chain amino acid aminotransferase: KPNIH29_00600.

## Modules complete in this genome
Valine/isoleucine biosynthesis, pyruvate => valine / 2-oxobutanoate => isoleucine (M00019)
Serine biosynthesis, glycerate-3P => serine (M00020)
Cysteine biosynthesis, serine => cysteine (M00021)
Shikimate pathway, phosphoenolpyruvate + erythrose-4P => chorismate (M00022)
Tryptophan biosynthesis, chorismate => tryptophan (M00023)
Phenylalanine biosynthesis, chorismate => phenylpyruvate => phenylalanine (M00024)
Tyrosine biosynthesis, chorismate => HPP => tyrosine (M00025)
Histidine biosynthesis, PRPP => histidine (M00026)
Ornithine biosynthesis, glutamate => ornithine (M00028)
Cysteine biosynthesis, homocysteine + serine => cysteine (M00338)
Citrate cycle, first carbon oxidation, oxaloacetate => 2-oxoglutarate (M00010)
Glycolysis, core module involving three-carbon compounds (M00002)
PRPP biosynthesis, ribose-5P => PRPP (M00005)
Pentose phosphate pathway, non-oxidative phase, fructose-6P => ribose-5P (M00007)
Proline biosynthesis, glutamate => proline (M00015)
Lysine biosynthesis, succinyl-DAP pathway, aspartate => lysine (M00016)
Methionine biosynthesis, aspartate => homoserine => methionine (M00017)
Threonine biosynthesis, aspartate => homoserine => threonine (M00018)
Isoleucine biosynthesis, threonine => 2-oxobutanoate => isoleucine (M00570)
Leucine biosynthesis, 2-oxoisovalerate => 2-oxoisocaproate (M00432)
Arginine biosynthesis, ornithine => arginine (M00844)
